Phenylalanine metabolism in Salmonella enterica subsp enterica serovar Enteritidis str SARB17
Subsystem of AGORA2 Salmonella enterica subsp enterica serovar Enteritidis str SARB17, a genome-scale metabolic model of Salmonella enterica subsp enterica serovar Enteritidis str SARB17, version 2.01. It holds 20 reactions and 32 genes.

1. 3-deoxy-D-arabino-heptulosonate 7-phosphate synthetase (DDPA), EC 4.1.2.15
   D-Erythrose 4-phosphate + H2O + Phosphoenolpyruvate → 2-Dehydro-3-deoxy-D-arabino-heptonate 7-phosphate + phosphate  (cytosol)
   Genes: unknown genes and (SEEERB17_RS44975 or SEEERB17_RS38850 or SEEERB17_RS34290)

2. 3-dehydroquinate synthase (DHQS), EC 4.2.3.4
   2-Dehydro-3-deoxy-D-arabino-heptonate 7-phosphate → 3-Dehydroquinate + phosphate  (cytosol)
   Genes: SEEERB17_RS35190 or WP_000439824.1

3. 3-dehydroquinate dehydratase, irreversible (DHQTi), EC 4.2.1.10
   3-Dehydroquinate → 3-Dehydroshikimate + H2O  (cytosol)
   Genes: SEEERB17_RS38795

4. shikimate dehydrogenase (SHK3Dr), EC 1.1.1.25
   3-Dehydroshikimate + H+ + NADPH ⇌ NADP+ + Shikimate  (cytosol)
   Genes: SEEERB17_RS33060 or SEEERB17_RS38790 or WP_000166709.1 or SEEERB17_RS39160 or WP_001727666.1 or WP_000383488.1

5. shikimate:NAD+ 3-oxidoreductase (SHK3OR)
   NAD+ + Shikimate ⇌ 3-Dehydroshikimate + H+ + NADH  (cytosol)
   Genes: WP_000383488.1

6. shikimate kinase (SHKK), EC 2.7.1.71
   ATP + Shikimate → ADP + H+ + Shikimate 5-phosphate  (cytosol)
   Genes: 1029984.3.2050_1.peg or 1029984.3.2186_3.peg

7. 3-phosphoshikimate 1-carboxyvinyltransferase (PSCVT), EC 2.5.1.19
   Phosphoenolpyruvate + Shikimate 5-phosphate ⇌ 5-O-(1-Carboxyvinyl)-3-phosphoshikimate + phosphate  (cytosol)
   Genes: 1029984.3.1976.peg

8. chorismate synthase (CHORS), EC 4.2.3.5
   5-O-(1-Carboxyvinyl)-3-phosphoshikimate → chorismate + phosphate  (cytosol)
   Genes: 1029984.3.712.peg

9. chorismate mutase (CHORM), EC 5.4.99.5
   chorismate → Prephenate  (cytosol)
   Genes: 1029984.3.1856_10_23.peg or 1029984.3.1858_10_13.peg

10. L-arogenate aminotransferase (LAGAT)
   L-Arogenate + 2-Oxoglutarate ⇌ L-glutamate + Prephenate  (cytosol)
   Genes: WP_001728594.1 or SEEERB17_RS42025

11. 3,4-Dihydroxy-L-phenylalanine:2-oxoglutarate aminotransferase (DHPHEOGAT)
   2 L-dopa + 2 2-Oxoglutarate ⇌ 2 3-(4-hydroxyphenyl)pyruvate + 2 L-glutamate + O2  (cytosol)
   Genes: WP_001727826.1

12. Phenylalanine Transaminase (PHETA1), EC 2.6.1.1, 2.6.1.42, 2.6.1.5, 2.6.1.57, 2.6.1.58, 2.6.1.9
   2-Oxoglutarate + L-phenylalanine ⇌ L-glutamate + keto-phenylpyruvate  (cytosol)
   Genes: 1029984.3.1997_21.peg or 1029984.3.2853_21.peg or 1029984.3.3211_16.peg or 1029984.3.3562_21.peg or 1029984.3.4621_20.peg

13. L-arogenate:2-oxoglutarate aminotransferase (LARGNAT), EC 2.6.1.57
   L-Arogenate + Oxaloacetate ⇌ L-aspartate + Prephenate  (cytosol)
   Genes: 1029984.3.1997_21.peg or 1029984.3.2853_21.peg or 1029984.3.3211_16.peg or 1029984.3.3562_21.peg or 1029984.3.4621_20.peg

14. prephenate dehydratase (PPNDH), EC 4.2.1.51
   H+ + Prephenate → CO2 + H2O + keto-phenylpyruvate  (cytosol)
   Genes: 1029984.3.1858_10_13.peg

15. L-quinate:NADP+ 3-oxidoreductase (QUI3OR)
   NADP+ + Quinate ⇌ 3-Dehydroquinate + H+ + NADPH  (cytosol)
   Genes: WP_000383488.1

16. Quinate:NAD+ 5-oxidoreductase (QUI5OR)
   NAD+ + Quinate ⇌ 3-Dehydroquinate + H+ + NADH  (cytosol)
   Genes: WP_000383488.1

17. 2-hydroxy-6-ketonona-2,4-dienedioic acid hydrolase (HKNDDH), EC 3.7.1.-
   H2O + 2-Hydroxy-6-oxonona-2,4-diene-1,9-dioate → H+ + 2-Oxopent-4-enoate + Succinate  (cytosol)
   Genes: WP_001728369.1 or SEEERB17_RS39875

18. 2-hydroxy-6-ketononotrienedioate hydrolase (HKNTDH), EC 3.7.1.14
   H2O + 2-hydroxy-6-ketononatrienedioate → Fumarate + H+ + 2-Oxopent-4-enoate  (cytosol)
   Genes: SEEERB17_RS39875 or WP_001728369.1

19. L-Phenylalanine Carboxy-Lyase (PHYCBOXL), EC 4.1.1.28, 4.1.1.53
   H+ + L-phenylalanine → CO2 + 2-phenylethanamine  (cytosol)
   Genes: SEEERB17_RS41675 or WP_001005548.1

20. L-Phenylalanine ammonia-lyase (PhAL)
   L-phenylalanine ⇌ trans-Cinnamate + Ammonium  (cytosol)
   Genes: SEEERB17_RS40745 or WP_001728443.1

Genes: 1029984.3.1856_10_23.peg, 1029984.3.1858_10_13.peg, 1029984.3.712.peg, SEEERB17_RS44975, SEEERB17_RS38850, SEEERB17_RS34290, WP_001727826.1, SEEERB17_RS35190, WP_000439824.1, SEEERB17_RS38795, WP_001728369.1, SEEERB17_RS39875, WP_001728594.1, SEEERB17_RS42025, 1029984.3.1997_21.peg, 1029984.3.2853_21.peg, 1029984.3.3211_16.peg, 1029984.3.3562_21.peg, 1029984.3.4621_20.peg, SEEERB17_RS41675, WP_001005548.1, 1029984.3.1976.peg, SEEERB17_RS40745, WP_001728443.1, WP_000383488.1, SEEERB17_RS33060, SEEERB17_RS38790, WP_000166709.1, SEEERB17_RS39160, WP_001727666.1, 1029984.3.2050_1.peg, 1029984.3.2186_3.peg